KBase model GCF_000021485.1: Phenylalanine, tyrosine and tryptophan biosynthesis
Organism: Acidithiobacillus ferrooxidans ATCC 23270
19 reactions and 19 genes.
The model file names no subsystems; reactions are grouped by the subsystem or pathway that their identifiers have in BiGG, VMH, KEGG or MetaCyc, so a group may be only a fragment of its pathway.

- ATP + Shikimate <-> ADP + H+ + 3-phosphoshikimate in the cytosol. ATP:shikimate 3-phosphotransferase (EC 2.7.1.71), encoded by AFE_RS03480. KEGG R02412.
- Phosphoenolpyruvate + 3-phosphoshikimate <-> Phosphate + 5-O--1-Carboxyvinyl-3-phosphoshikimate in the cytosol. Phosphoenolpyruvate:3-phosphoshikimate 5-O-(1-carboxyvinyl)-transferase (EC 2.5.1.19), encoded by aroA [AFE_RS04230]. KEGG R03460.
- 5-O--1-Carboxyvinyl-3-phosphoshikimate -> Phosphate + Chorismate in the cytosol. 5-O-(1-Carboxyvinyl)-3-phosphoshikimate phosphate-lyase (chorismate-forming) (EC 4.2.3.5), encoded by aroC [AFE_RS09135]. KEGG R01714.
- L-Glutamine + Chorismate -> Pyruvate + L-Glutamate + H+ + Anthranilate in the cytosol. Chorismate pyruvate-lyase (amino-accepting) (EC 4.1.3.27), encoded by trpE [AFE_RS14870] and AFE_RS14865. KEGG R00986.
- Anthranilate + PRPP -> PPi + H+ + N-5-phosphoribosyl-anthranilate in the cytosol. N-(5-Phospho-D-ribosyl)anthranilate:pyrophosphate phosphoribosyl-transferase (EC 2.4.2.18), encoded by trpD [AFE_RS14860]. KEGG R01073.
- N-5-phosphoribosyl-anthranilate <-> 1-(2-carboxyphenylamino)-1-deoxyribulose 5-phosphate in the cytosol. N-(5-Phospho-beta-D-ribosyl)anthranilate ketol-isomerase (EC 5.3.1.24), encoded by AFE_RS09555. KEGG R03509.
- H+ + 1-(2-carboxyphenylamino)-1-deoxyribulose 5-phosphate -> H2O + CO2 + Indoleglycerol phosphate in the cytosol. 1-(2-Carboxyphenylamino)-1-deoxy-D-ribulose-5-phosphate carboxy-lyase(cyclizing) (EC 4.1.1.48), encoded by trpC [AFE_RS14855]. KEGG R03508.
- Indoleglycerol phosphate <-> Glyceraldehyde3-phosphate + indol in the cytosol. (1S,2R)-1-C-(indol-3-yl)glycerol 3-phosphate D-glyceraldehyde-3-phosphate-lyase (EC 4.1.2.8, 4.2.1.20), encoded by trpA [AFE_RS09545] and trpB [AFE_RS09550]. KEGG R02340.
- L-Serine + indol -> H2O + L-Tryptophan in the cytosol. L-serine hydro-lyase (adding indole; L-tryptophan-forming) (EC 4.2.1.122, 4.2.1.20), encoded by trpA [AFE_RS09545] and trpB [AFE_RS09550]. KEGG R00674.
- Chorismate -> Prephenate in the cytosol. Chorismate pyruvatemutase (EC 5.4.99.5), encoded by AFE_RS14480. KEGG R01715.
- NAD + Prephenate -> NADH + CO2 + p-hydroxyphenylpyruvate in the cytosol. Prephenate:NAD+ oxidoreductase(decarboxylating) (EC 1.3.1.12), encoded by AFE_RS04225. KEGG R01728.
- NADP + Prephenate -> NADPH + CO2 + p-hydroxyphenylpyruvate in the cytosol. Prephenate:NADP+ oxidoreductase(decarboxylating) (EC 1.3.1.13), encoded by AFE_RS04225. KEGG R01730.
- H+ + Prephenate -> H2O + CO2 + Phenylpyruvate in the cytosol. prephenate hydro-lyase (decarboxylating; phenylpyruvate-forming) (EC 4.2.1.51, 4.2.1.91), encoded by pheA [AFE_RS04210]. KEGG R01373.
- Oxaloacetate + Pretyrosine <-> L-Aspartate + Prephenate in the cytosol. L-arogenate:2-oxoglutarate aminotransferase (EC 2.6.1.57, 2.6.1.78), encoded by hisC [AFE_RS04215]. KEGG R01731.
- NH3 + Chorismate -> H2O + Pyruvate + H+ + Anthranilate in the cytosol. chorismate pyruvate-lyase (amino-accepting; anthranilate-forming) (EC 4.1.3.27), encoded by trpE [AFE_RS14870] and AFE_RS14865. KEGG R00985.
- NADP + Shikimate <-> NADPH + H+ + 3-Dehydroshikimate in the cytosol. Shikimate:NADP+ 3-oxidoreductase (EC 1.1.1.25, 1.1.1.282), encoded by aroE [AFE_RS00850]. KEGG R02413.
- H2O + Phosphoenolpyruvate + D-Erythrose4-phosphate -> Phosphate + DAHP in the cytosol. Phosphoenolpyruvate:D-erythrose-4-phosphate C-(1-carboxyvinyl)transferase (phosphate hydrolysing, 2-carboxy-2-oxoethyl-forming) (EC 2.5.1.54, 4.1.2.15), encoded by aroF [AFE_RS04220] and AFE_RS12260. KEGG R01826.
- DAHP -> Phosphate + 5-Dehydroquinate in the cytosol. 2-Dehydro-3-deoxy-D-arabino-heptonate 7-phosphate phosphate-lyase (cyclyzing) (EC 4.2.3.4), encoded by aroB [AFE_RS03475]. KEGG R03083.
- 5-Dehydroquinate -> H2O + 3-Dehydroshikimate in the cytosol. 3-Dehydroquinate hydro-lyase (EC 4.2.1.10), encoded by aroQ [AFE_RS00925]. KEGG R03084.